blankName (saracardoso/Metabolic_Models): Exchange/demand reactions
Organism: Homo sapiens
1497 reactions.

- H+ [extracellular] + inositol-1-phosphate [extracellular] → H+ [cytosol] + inositol-1-phosphate [cytosol]. Transport of Myo-Inositol 1-Phosphate, Proton Symport, no gene assigned. PMID 8145081. Closed in the default model.
Boundary reactions, extracellular, closed by default: benzo[a]pyrene; naphthalene; aflatoxin B1; trichloroethene; bromobenzene; 7,12-dimethylbenz[a]anthracene; 1-nitronaphthalene; 1,1-dichloroethylene; 1,2-dibromoethane; chylomicron; SMCFA-blood-pool; heptylic acid; undecylic acid; NEFA blood pool in; NEFA blood pool out; phospholipids extracellular pool; PNP; thiamin-P; thiamin-PPP; heme; dihydroneopterin; heparan sulfate proteoglycan; keratan sulfate I, degradation product 1; hyaluronan biosynthesis, precursor 1; PA6; LPL; 1-organyl-2-lyso-sn-glycero-3-phosphocholine; 10-formyl-THF; 10-formyl-THF-glu(5); 10-formyl-THF-glu(6); 10-formyl-THF-glu(7); fatty acid pool; (24R)-24,25-dihydroxycalciol; 4-nitrocatechol; 4-hydroxy-tolbutamide; 4-nitrophenyl-sulfate; pentaglutamyl-folate(THF); 6beta-hydroxytestosterone; hexaglutamyl-folate(THF); heptaglutamyl-folate(THF); type III A glycolipid; type IIIAb; N-acetylglucosamine; acetylcholine; sialyl(1,3)-sialyl(2,6)-galactosylgloboside; sialyl(2,3)-sialyl(2,6)-galactosylgloboside; 1-alkyl-2-lysoglycerol-3-phosphocholine; alpha-pinene-oxide; (+)-alpha-pinene; bilirubin-bisglucuronoside; bilirubin-monoglucuronoside; CMP; coumarin; deoxyadenosine; deoxyguanosine; digalactosylceramidesulfate; 2,6-dimethylheptanoyl-carnitine; deoxyribose; aflatoxin B1-exo-8,9-epoxide; ebastine; hydroxylated-ebastine; estrone-glucuronide; III3Fuc-nLc6Cer; glycolipid; fucacgalfucgalacglcgalgluside heparan sulfate; fucfuc132galacglcgal14acglcgalgluside heparan sulfate; fucfucfucgalacglc13galacglcgal14acglcgalgluside heparan sulfate; fucfucfucgalacglcgal14acglcgalgluside heparan sulfate; lacto-N-fucopentaosyl-III-ceramide; fucgalfucgalacglcgalgluside heparan sulfate; fucosyl-galactosylgloboside; 6-deoxy-L-galactose; gal-glcnac-gal-globoside; galfuc12gal14acglcgalgluside heparan sulfate; galfucgalacglcgal14acglcgalgluside heparan sulfate; galgalfucfucgalacglcgalacglcgal14acglcgalgluside heparan sulfate; galgalgalthcrm heparan sulfate; GD1beta; GP1c; GP1calpha; GQ1b; guanine; umbelliferone; 6-hydroxypaclitaxel; IDP; leukotriene A4; maltose; maltotriose; nifedipine; hydroxy-nifedipine; hydroxide; (1R,2S)-naphthalene 1,2-oxide; perillyl alcohol; starch structure 1; starch structure 2; paclitaxel; thymine; tolbutamide; trehalose; 3,5,3-triiodothyronine-4-sulfate; testosterone sulfate; tyramine-O-sulfate; 12-hydroxydodecanoic acid; 14-hydroxytetradecanoic acid; 16-hydroxyhexadecanoic acid; phenylacetylglycine; itaconate; hyodeoxycholate; glycodeoxycholate; 4-nitrophenyl-phosphate; 5-L-gamma-glutamyl; agmatine; G00086; spermine dialdehyde; G00079; G00082; G00083; glcnac-alpha-1,4-core 2; eumelanin; core 5; core 7; core 8; 4-hydroxyretinoic acid; m3gacpail_prot heparan sulfate; dolichol; albumin; Fatty Acid 9-Cis-Retinol; ceramide-1P pool; (4Z,7Z,10Z,13Z,16Z)-DPA; Ley Glycolipid; Leb Glycolipid; Glycogen, Structure 5 (Glycogenin-2[1,4-Glc]); 2-lysolecithin pool; TAG-VLDL pool; cholest-5-ene-3beta,7alpha,24(S)-triol; cholest-5-ene-3beta,7alpha,25-triol; cholest-5-ene-3beta,7alpha,27-triol; 6-[(1S,2R)-1,2-dihydroxy-3-triphosphooxypropyl]-7,8-dihydropterin; CTP; dTMP; dTTP; isomaltose; 3-keto-beta-D-galactose; lactose-6-phosphate; gamma-glutamyl-beta-cyanoalanine; gamma-glutamyl-3-aminopropiononitrile; GM1; prostaglandin H2; prostaglandin I2; dTDP.
Boundary reactions, extracellular, closed by default: L-3-cyanoalanine; antichymotrypsin; apoA1; fibrinogen; haptoglobin; plasminogen; prothrombin; chitobiose; reverse triiodthyronine; prostaglandin B1; prostaglandin C1; prostaglandin C2; prostaglandin G2; spermine monoaldehyde; spermidine monoaldehyde 2; spermidine dialdehyde; hypothiocyanite; spermidine monoaldehyde 1; maltopentaose; beta-casomorphin; beta-casomorphin (1-6); neocasomorphin; neocasomorphin (1-5); apelin-13; apelin-(1-12); maltoheptaose; maltononaose; kinetensin; kinetensin 1-7; kinetensin 1-8; neuromedin N; neuromedin N(1-4); kinetensin 1-3; kinetensin 4-8; N-acetyl-seryl-aspartyl-lysyl-proline; N-acetyl-seryl-aspartate; lysyl-proline; hypochlorite; UDP-galactose; D-galactosyl-N-acylsphingosine; alloxan; alpha-CEHC-glucuronide; 3-carboxy-alpha-chromanol; Beta-Glucans; Beta Glucan-Glycocholate Complex; Beta Glucan-Taurocholic Acid Complex; Beta Glucan-Taurodeoxycholic Acid Complex; Gums; Guar Gum-Deoxyxholic Acid Complex; Guar Gum-Glycocholate Complex; Guar Gum-Taurocholic Acid Complex; Pectin; Pectin-Deoxycholic Acid Complex; Pectin-Glycocholate Complex; Pectin-Taurocholic Acid Complex; Psyllium; Psillium-Glycocholic Acid Complex; Psyllium-Taurocholic Acid Complex; Psyllium-Taurodeoxycholic Acid Complex; S-Sulfo-L-Cysteine; cysteamine; dephospho-CoA; hypotaurine; phosphopantetheine; pantetheine; 5-methylthioadenosine; AICAR; N-carbamoyl-L-aspartate; 3-ureidopropionate; xanthosine-5-phosphate; nicotinate ribonucleotide; orotidine-5-phosphate; (6Z,9Z)-octadecadienoylcarnitine; palmitoleoyl-carnitine; 3-Methyl-Thio-Propionate; 21-hydroxypregnenolone; 2-oxoadipate; 3-ureidoisobutyrate; 5(S)-HPETE; Acetyl-L-Lysine; Acetyl-Threonine; 2-Hydroxyadipic Acid; 19-Hydroxyandrost-4-Ene-3,17-Dione; lipoxin B4; 5,12,20-TriHETE; (9E)-octadecenoylcarnitine; N-formimino-L-glutamate; homocarnosine; 20-COOH-LTB4; 20-OH-LTB4; inositol-1-phosphate; N-(omega)-hydroxyarginine; saccharopine; threonate; 1-Vaccenoyl-Cholesterol, Cholesterol-Ester (18:1, Delta 11); 1-Linoleoyl-Cholesterol, Cholesterol-Ester (18:2, Delta 9, 12); 1-Gamma-Linolenoyl-Cholesterol, Cholesterol-Ester (18:3, Delta 6, 9, 12); Cholesteryl Arachidonate, Cholesterol-Ester (20:4, Delta 5,8,11,14); 1-Timnodnoyl-Cholesterol, Cholesterol-Ester (20:5, Delta 5,8,11,14,17); Cholesteryl Docosahexanoate, Cholesterol-Ester (22:6, Delta 4,7,10,13,16,19); Acetyl Isoleucine (Chemspider Id: 9964364); N-Acetylleucine; Acetylhomoserine; Phenylacetylglycine_phacgly; Glycerol 2-Phosphate; OAA; Phenyllactate; L-Prolinylglycine; Hexanoate (N-C6:0); core 4; glcnac-alpha-1,4-core 1; de-Fuc form of PA6 (wo peptide linkage); cis-aconitate; 5beta-cholestane-3alpha,7alpha,26-triol; 7alpha-hydroxycholest-4-en-3-one; 7alpha,12alpha-dihydroxycholest-4-en-3-one; 7-Ketolithocholate; maltohexaose; 2-methylbutyrylglycine; 3-methylcrotonoylglycine; N-Acetyl-Tyrosine; Vanil-Lactate; N-Acetylvanilalanine; 2-Methyl-3-Hydroxy-Butyrate; 3-Methyl-Glutaconate; 3-Methyl-Glutarate; Propionyl-Glycine; Mevalonate-Lactone; Tiglyl Glycine; Glutaconate; 3-Hydroxyisovaleric Acid; 5-Hydroxyhexanoic Acid; 7-Hydroxy-Octanoate; Ethylmalonic Acid; Hexanoyl-Glycine; Methyl-Succinate; Suberyl-Glycine; Trans,Cis,Cis-2,11,14-Eicosatrienoic Acid; isobutyrylglycine; succinate semialdehyde; cholesterol-ester-palm; S-adenosylmethioninamine; apoB100; apoC2; apoC3; 4-S-Glutathionyl-5,6-Dihydroxyindoline; 5-S-Cysteinyldopamine; 6,7-dihydroxy-1,2,3,4-tetrahydroisoquinoline; 5-S-Cysteinylglycine Dopa; 5-S-cysteinyldopa.
Boundary reactions, extracellular, closed by default: GA1; GM1b; GD1b; GT1b; 3-Dehydrochenodeoxychollyc acid; 7oxo-3alpha-hydroxy-5beta-cholan-24-oic acid; 3-Dehydrocholic acid; 3oxo-7alpha,12alpha-Dihydroxy-5beta-cholan-24-oic acid; 3-dehydro-Deoxycholate; 3-dehydro-Lithocholate; Cholic acid-24glucuronide, CA-24G; Cholic acid 3-sulfate; Chenodeoxycholic acid-24glucuronide, CDCA-24G; Chenodeoxycholic acid-3glucuronide, CDCA-3G; Deoxycholic acid-24glucuronide, CDA-24G; Deoxycholic acid-3glucuronide, CDA-3G; Deoxycholic acid 3-sulfate; Glycocholic acid 3-sulfate; Glycochenodeoxycholic acid 3-sulfate; Glycodeoxycholic acid 3-sulfate; Glycoursodeoxycholic acid 3-sulfate; Hyocholic acid-24glucuronide, HCA-24G; Hyocholic acid-6glucuronide, HCA-6G; Hyodeoxycholic acid-24glucuronide, HDCA-24G; Hyodeoxycholic acid-6glucuronide, HDCA-6G; Hyocholic acid; gamma-Muricholate; Lithocholic acid-24glucuronide, CDCA-24G; Lithocholic acid-3glucuronide, CDCA-3G; Lithocholic acid 3-sulfate; Taurocholic acid 3-sulfate; Taurochenodeoxycholic acid 3-sulfate; Taurodeoxycholic acid 3-sulfate; Taurohyocholic acid; N-(3alpha,6alpha,7alpha-Trihydroxy-5beta-cholan-24-oyl)taurine; Tauroursodeoxycholic acid 3-sulfate; 12-HT or M-VI, 12-hydroxy tacrolimus; 13,31-O-Didesmethyl-tacrolimus; 13-O-desmethyl tacrolimus, 13-DMT or M-I; 1,4-Dihydroxy-midazolam; 13,15-O-didesmethyl tacrolimus; 15,31-O-Didesmethyl-tacrolimus; 15-DMT or M-III, 15-O-desmethyl tacrolimus; 1-hydroxy S-ibuprofen; 1-hydroxy S-ibuprofen-glucuronide; 1'-OH-midazolam-glucuronide; 1'-OH-midazolam; 2-hydroxy-atorvastatin-lactone / ortho-hydroxy-atorvastatin lactone; 2-hydroxy-R-ibuprofen; 2-hydroxy-S-ibuprofen; 2-hydroxy S-ibuprofen-glucuronide; 31-DMT or M-II, 31-O-desmethyl tacrolimus; 3'-alpha,5'beta-dihydroxy-pravastatin / 3'-alpha5'beta6'beta-trihydroxy pravastatin; 3',5'-dihydrodiol-simvastatin-lactone form; 3-hydroxy R-ibuprofen; 3-hydroxy S-ibuprofen; 3-hydroxy S-ibuprofen-glucuronide; 3''-hydroxy-lovastatin acid form; 3'-hydroxy-simvastatin-acid form; 3-alpha-iso-pravastatin; 3-hydroxy-acetaminophen; 4-beta-OH-gliclazide; 4-hydroxy-atorvastatin-acid / para-hydroxy-atorvastatin acid; 4-hydroxy-atorvastatin-lactone / para-hydroxy-atorvastatin lactone; 4-OH-midazolam-glucuronide; 4-OH-midazolam; 3-keto-5,6,-dihydroxy-pravastatin; 5,6-epoxy-3-alpha-iso-pravastatin; 5-hydroxy-fluvastatin; 5-hydroxy-fluvastatin-glucuronide; 6-alpha-OH-gliclazide; 6-beta-OH-gliclazide; 6-beta-OH-gliclazide-glucuronide; 6'-beta-carboxy-simvastatin-acid form; 6-epipravastatin; 6'-beta-hydroxy-methyl-simvastatin-acid form; 6'-beta-hydroxy simvastatin acid; 6-hydroxy-fluvastatin; 6-hydroxy-fluvastatin-glucuronide; 7-alpha-OH-gliclazide; 7-beta-OH-gliclazide; 7-beta-OH-gliclazide-glucuronide; 7-hydroxy-3-alpha-iso-pravastatin; Acetaminophen glucuronide; acetaminophen-glutathione-conjugate; AM19 (cyclosporine); AM1A4N (cyclosporine); AM1Ac (cyclosporine); AM1A (cyclosporine); AM1AL (cyclosporine); AM1c4N9 (cyclosporine); AM1c9 (cyclosporine); AM1c (cyclosporine); AM1c-glucuronide (cyclosporine); AM1 (cyclosporine); AM4N9 (cyclosporine); AM4N (cyclosporine); AM9 (cyclosporine); atorvastatin-acid; R-carboxy ibuprofen; S-carboxy ibuprofen; S-carboxy ibuprofen glucuronide; carboxy-gliclazide; cerivastatin; cerivastatin-M1; cerivastatin-M23; cerivastatin-M24; cyclosporine; cyclosporine-sulphate; cysteine-conjugate-acetaminophen; N-desisopropyl-fluvastatin; dehydro-gliclazide; 31-O-Desmethyl,19-Hydroxy,37, 39-Epoxy-tacrolimus; des-isopropyl-dihydro-fluvastatin-tetranor; des-isopropyl-dihydro-fluvastatin-tetranor-glucuronide; glucuronide-conjugate of 3-methoxy-acetaminophen; Gliclazide; glucuronide-thiomethyl-acetaminophen conjugate; ibuprofen acyl glucuronide; Losartan-E3174/ losartan-M6; Losartan; Losartan-N1-glucuronide; Losartan-M1; Losartan-M2; Losartan-M4 (glucuronide derivative); Losartan-M5; Losartan-N2-glucuronide / Losartan-M7; Midazolam; Midazolam-glucuronide; acetaminophen-mercapturate-conjugate/N-acetyl-cysteine-acetaminophen; Methyl-hydroxy-gliclazide; N-desmethyl-rosuvastatin; acid metabolite of nifedipine; lactone form of nifedipine; Nitropyridine metabolite of nifedipine; hydroxy metabolite of nifedipine; oxypurinol-1-riboside; oxypurinol-7-riboside; des-isoproylpropionic-acid-fluvastatin; pitavastatin; pitavastatin-lactone; pitavastatin-M3; pravastatin glucuronide; rosuvastatin; rosuvastatin-5S-lactone; sulphate-conjugate-3-methoxy-acetaminophen; simvastatin lactone form; simvastatin dihydroxy acid form; sulphate-conjugate of thiomethyl-acetaminophen; Tacrolimus; taurine conjugate of S-ibuprofen; threo-isomer of fluvastain; trans-lactone-fluvastatin; Torasemide.
Boundary reactions, extracellular, closed by default: Torasemide-M1; Torasemide-M3; Torasemide-M5; triol metabolite of pravastatin; thiomethyl-sulphoxide-acetaminophen-glucuronide; thiomethyl-sulphoxide-acetaminophen-sulphate; 1-alpha,25-dihydroxyvitamin D2; 1,2-diacylglycerol-VLDL pool; 1-acylglycerol-VLDL pool; fatty acid-uptake pool; bile-PC pool; carbonate; 20-hydroxy-arachidonate; xenobiotics; N-formyl-L-glutamate; dehydrocholic acid; omega-muricholic acid; taurohyocholic acid; glycohyocholic acid; glycohyodeoxycholic acid; glycodehydrocholic acid; hyocholic acid; tauro-omega-muricholic acid; taurodehydrocholic acid; tauro-hyodeoxycholic acid.
Boundary reactions, extracellular, both ways: 4-(n-nitrosomethylamino)-1-(3-pyridyl)-1-butanone; TAG-extraction; propanoate; butyrate; valeric acid; hexanoic acid; octanoic acid; nonanoic acid; decanoic acid; glucose; linoleate; linolenate; phytanic acid; histidine; isoleucine; leucine; lysine; methionine; phenylalanine; threonine; tryptophan; valine; H2O; O2; VLDL; HDL; LDL; chylomicron remnant; VLDL remnant; HDL remnant; LDL remnant; CO2; alanine; asparagine; glutamine; tyrosine; cysteine; arginine; glycine; proline; serine; aspartate; glutamate; Pi; NH3; sulfate; urate; Fe2+; HCO3-; H+; choline; ethanolamine; glycerol; acetate; ornithine; sulfite; methylimidazoleacetic acid; 4-aminobutyrate; dopamine; noradrenaline; 5-hydroxy-L-tryptophan; adrenaline; Fe3+; D-aspartate; D-alanine; ethanol; 5-formyl-THF; lactose; H2S; 1-methylnicotinamide; biotin; biocytin; keratan sulfate I; keratan sulfate II (core 2-linked); keratan sulfate II (core 4-linked); chondroitin sulfate A (GalNAc4S-GlcA) proteoglycan; chondroitin sulfate B - dermatan sulfate (IdoA2S-GalNAc4S) proteoglycan; chondroitin sulfate C (GalNAc6S-GlcA) proteoglycan; chondroitin sulfate D (GlcNAc6S-GlcA2S) proteoglycan; chondroitin sulfate E (GalNAc4,6diS-GlcA) proteoglycan; hyaluronate; de-Fuc form of PA6; n2m2nmasn; sialyl-Tn antigen; disialyl-T antigen; estradiol-17beta 3-glucuronide; sarcosine; acetoacetate; pyruvate; (R)-3-hydroxybutanoate; L-lactate; D-lactate; mannose; xylitol; fructose; galactose; ADP-ribose; nicotinate; riboflavin; pyridoxine; pantothenate; folate; retinol; iodide; nitrite; chloride; alpha-tocopherol; alpha-tocotrienol; gamma-tocopherol; gamma-tocotrienol; ITP; dITP; ascorbate; thiamin; hydrogen-cyanide; homoserine; leukotriene F4; oxalate; chitin-component; lipoic acid; glucosamine; selenate; 2-acetyl-1-alkyl-sn-glycero-3-phosphocholine; citrulline; D-xylose; glycophosphatidylinositol-(GPI)-anchored-protein-precursor; 13-cis-retinoyl-glucuronide; 24R,25-dihyoxyvitamin D2; 25-hydroxyvitamin D2; calcidiol; 2-hydroxybutyrate; 2-methylcitrate; 3,4-dihydroxyphenylethyleneglycol; L-dopa; cGMP; L-3-amino-isobutanoate; D-3-amino-isobutanoate; 4-hydroxy-debrisoquine; 4-hydroxyphenylacetate; isocaproic-aldehyde; 4-pyridoxate; 5-alpha-dihydrotestosterone; 5alpha-dihydrotestosterone-glucuronide; 5alpha-dihydrotestosterone-sulfate; pentaglutamyl-folate(DHF); 5-hydroxy-omeprazole; 5-methyl-THF; hexaglutamyl-folate(DHF); heptaglutamyl-folate(DHF); L-arabitol.
Boundary reactions, extracellular, both ways: acetaldehyde; acetone; 3,8-LD1; disialylgalactosylgloboside; VI3NeuAc-nLc6Cer; adenine; adenosine; ADP; ADP-ribose-2-phosphate; etiocholan-3alpha-ol-17-one 3-glucuronide; AKG; beta-alanine; aldosterone; AMP; androsterone; androsterone-glucuronide; antipyrine; 20alpha-hydroxy-4-pregnen-3-one; aquacob(III)alamin; L-arabinose; bilirubin; cAMP; beta-carotene; (-)-trans-carveol; cys-gly; cholate; glycocholate; taurocholate; glycochenodeoxycholate; taurochenodeoxycholate; cholesterol; citrate; CO; creatine; cytosine; L-carnitine; cortisol; corticosterone; cytidine; deoxycytidine; debrisoquin; dehydroascorbic acid; dehydroepiandrosterone sulfate; dihydrofolate; deoxyinosine; edaravone; dopamine-3-O-sulfate; deoxyuridine; estradiol-17beta; 16-glucuronide-estriol; estrone 3-sulfate; formate; IV3NeuAc,III3Fuc-nLc4Cer; IV3Neu5Ac,III4Fuc-Lc4Cer; globoside; (5-L-glutamyl)-L-amino acid; GD1c; GDP; betaine; glycerate; GMP; GQ1balpha; guanosine; GT1a; GSSG; GSH; GTP; H2O2; 4-hydroxy-17beta-estradiol; hypoxanthine; IMP; inositol; inosine; cystine; leukotriene B4; leukotriene C4; LTD4; leukotriene E4; limonene; methanol; L-metanephrine; 3-mercaptolactate-cysteine-disulfide; methylglyoxal; NAD+; NADP+; nicotinamide; NO; norepinephrine sulfate; O2-; 9-O-acetylated-GD3; 9-O-acetylated-GT3; omeprazole; [protein]-L-lysine; phenylacetylglutamine; progesterone; prostaglandin D2; prostaglandin E1; prostaglandin E2; prostaglandin F2alpha; pyridoxamine; pyridoxal; ribitol; retinoate; retinoyl-glucuronide; ribose; (S)-3-sulfolactate; sphingosylphosphorylcholine; sphinganine-1-phosphate; sphingosine-1-phosphate; serotonin; succinate; sucrose; D-tagatose; taurine; thiocyanate; THF; thymidine; thyroxine; triiodothyronine; testosterone; testosterone glucuronide; thiosulfate; thromboxane A2; UDP; UMP; uracil; urea; uridine; UTP; vitamin D2; vitamin D3; 19-hydroxytestosterone; galactosylglycerol; maltodecaose; XTP; estriol; etiocholanolone; D-ornithine; D-arginine; ADP-glucose; ADP-mannose; D-ribulose; creatinine; glucose-1,6-bisphosphate; L-iduronic acid; D-glucitol; G00022; G00032; N-acetyl-D-mannosamine; orotate.
Boundary reactions, extracellular, both ways: pyridoxal-phosphate; xanthurenate; homovanillate; G00040; V3(NeuAc)2-Gb5Cer; n5m2masn; coproporphyrin I; coproporphyrin III; gpi_sig; dgpi_prot heparan sulfate; dem2emgacpail_prot heparan sulfate; 3-deoxy-D-glycero-D-galacto-2-nonulosonic acid; mem2emgacpail_prot heparan sulfate; spermine; glycogen; adrenic acid; eicosanoate; arachidonate; ATP; DPA; DHA; 1,2-diacylglycerol-LD-TAG pool; dihomo-gamma-linolenate; omega-3-arachidonic acid; elaidate; (S)-Glycerate; glycogenin G4G7; Glycogen, Structure 4 (Glycogenin-1,6-{2[1,4-Glc], [1,4-Glc]}); palmitate; palmitolate; cerotic acid; histamine; margaric acid; lignocerate; (6Z,9Z)-octadecadienoic acid; gamma-linolenate; 1-acylglycerol-3P pool; nervonic acid; stearate; oleate; PC-LD pool; PE-LD pool; PG-CL pool; Phytanate; PS-LD pool; pentadecylic acid; retinyl-ester; stearidonic acid; (6Z,9Z,12Z,15Z,18Z,21Z)-THA; (9Z,12Z,15Z,18Z,21Z)-TPA; (6Z,9Z,12Z,15Z,18Z)-TPA; (9Z,12Z,15Z,18Z)-TTA; EPA; myristic acid; cis-vaccenic acid; cholesterol-ester pool; 4-aminobutanal; dGMP; dGTP; glycerone; DHAP; FAD; formaldehyde; glucose-1-phosphate; 3-ketolactose; uroporphyrinogen I; coproporphyrinogen I; GM2; PRPP; UDP-glucose; CDP; antitrypsin; MAM00186s; Chenodeoxycholate; taurolithocholate; glycolithocholate; tauroursodeoxycholate; glycoursodeoxycholate; sulfochenodeoxycholate; lithocholate; ursodeoxycholate; sulfoglycolithocholate; sulfotaurolithocholate; prostaglandin A1; prostaglandin A2; prostaglandin B2; prostaglandin E3; prostaglandin F1alpha; malonyl-CoA; eicosanoyl-CoA; CoA; 3-oxodocosanoyl-CoA; Cyanosulfurous Acid Anion; Cyanate; 2,3-cyclic-UMP; 3-UMP; nitryl-chloride; gamma-CEHC-glucuronide; gamma-carboxyethyl-hydroxychroman; ceramide pool; hepoxilin A3; 3-Hydroxy Butyryl Carnitine; 3-Hydroxydodecanoylcarnitine; 3-Hydroxydecanoylcarnitine; 3-Hydroxyhexadecenoylcarnitine; 3-Hydroxyhexadecanoylcarnitine; 3-Hydroxy-Isovaleryl Carnitine; 3-Hydroxyoctadecadienoylcarnitine; 3-Hydroxyoctadecanoyl Carnitine; 3-Hydroxy-Tetradecanoyl Carnitine; 3-Hydroxy Tetradecenoyl-7-Carnitine; 3-Hydroxy Trans7,10-Hexadecadienoyl Carnitine; 3-Hydroxy Trans5,8Tetradecadienoyl Carnitine; Decanoyl Carnitine; Sebacoyl Carnitine; Dodecanedioyl Carnitine; Hexadecanedioic Acid Mono-L-Carnitine Ester; Malonyl Carnitine; O-butanoylcarnitine; Succinyl Carnitine; Tiglyl Carnitine; Glutaryl Carnitine; Hexanoyl Carnitine; Adipoyl Carnitine; L-octanoylcarnitine; Suberyl Carnitine; Lauroyl Carnitine; cis-erucic acid; behenic acid; Docosanedioicacid; Isovaleryl Carnitine; Tetradecadienoyl Carnitine; trans-4-hydroxy-L-proline; D-alanyl-D-alanine; carnosine; 3alpha,12alpha-dihydroxy-5beta-cholanate; Glycyl-Glycine; Glycylsarcosine; Leucyl-Glycine; Leucylleucine; taurodeoxycholate; FMN; ubiquinone; ubiquinol; 4-hydroxyphenylpyruvate; 3-methyl-2-oxobutyrate; 2-oxo-3-methylvalerate; 4-methyl-2-oxopentanoate; 5-oxoproline; SAH.
Boundary reactions, extracellular, both ways: anthranilate; 2-phospho-D-glycerate; 5-hydroxyindoleacetate; phosphocholine; L-cystathionine; dCMP; dimethylglycine; ethanolamine-phosphate; sn-glycerol-3-PC; glyceraldehyde; guanidinoacetate; homocysteine; isocitrate; 4-hydroxy-2-quinolinecarboxylic acid; L-2-aminoadipate; kynurenine; PEP; quinolinate; xanthosine; 3-phospho-D-glycerate; 3-hydroxyanthranilate; UDP-glucuronate; 3-hydroxy-L-kynurenine; sn-glycerol-3-phosphate; argininosuccinate; O-acetylcarnitine; O-propanoylcarnitine; octadecenoylcarnitine(5); stearoylcarnitine; L-palmitoylcarnitine; 8,9-EET; 12(S)-HPETE; 15(S)-HPETE; 15-Keto-Prostaglandin F2A; 4-hydroxyphenyllactate; 3-hydroxyisobutyrate; hydracrylate; 3-(3-Hydroxy-Phenyl)Propionate Hydroxy Derivative Glucuronide; 3-Methylhistidine; 4-acetamidobutanoate; gamma-butyrobetaine; dihydrothymine; 5,6-Dihydrouracil; provitamin D3; Acetyl-Glycine; N-acetylornithine; Adipic Acid; SAM; biliverdin; (S)-2-aminobutanoate; N-acetylmethionine; 13(S)-HPODE; 5(S)-HETE; prostaglandin J2; lipoxin A4; anandamide; 5,6-EET; 11,12-EET; 14,15-EET; 9(10)-EpOME; 12(13)-EpOME; 6-oxo-prostaglandin F1alpha; N-acetyl-L-alanine; N-acetyl-L-asparagine; beta-hydroxy-beta-methylbutyrate; 3-O-methyldopa; 6-trans-LTB4; 15(S)-HETrE; 15-deoxy-PGD2; androsterone sulfate; 15(S)-HEPE; leukotriene B5; 14,15-DiHETE; cortisone; Dodecanedioic Acid; methylmalonate; Hexadecanediocacid; homogentisate; Homocitrulline; hexanoyl-CoA; linoleic-carnitine; L-pipecolate; (R)-mevalonate; N-acetyl-L-aspartate; L-hydroxylysine; Sebacicacid; Suberic Acid; Cia-5,8, Tetradecadienoic Acid; N6,N6,N6-trimethyl-L-lysine; tetradecenoylcarnitine(5); thromboxane B2; urocanate; 10-HETE; 3-(3-Hydroxy-Phenyl)Propionate; 3-methoxytyramine; 5-aminolevulinate; D-Arabitol; N-acetyl-L-glutamate; allantoin; cis-gondoic acid; lauric acid; glycolate; L-cysteate; phenylacetate; 3-phosphoserine; (9E)-tetradecenoic acid; hippurate; benzoate; P-Cresol; P-Cresol Sulfate; normetanephrine; 16alpha-hydroxyestrone; retinal; maltotetraose; dihydrobiopterin; tetrahydrobiopterin; Alanyl-Arginyl-Cysteine; Alanyl-Arginyl-Glycine; Alanyl-Asparaginyl-Leucine; Alanyl-Glycyl-Lysine; Alanyl-Histidyl-Alanine; Alanyl-Lysine-Threonine; Arginyl-Alanyl-Alanine; Arginyl-Alanine-Phenylalanine; Arginyl-Alanyl-Threonine; Arginyl-Arginine; Arginyl-Arginyl-Lysine; Arginyl-Arginyl-Metheonine; Arginyl-Cystinyl-Glycine; Arginyl-Cystinyl-Serine; Arginyl-Glutamyl-Glutamate; Arginyl-Glutamyl-Proline; Arginyl-Glycyl-Glycine; Arginyl-Histidyl-Threonine; Arginyl-Leucyl-Phenylalanine; Arginyl-Lysyl-Aspartate; Arginyl-Phenylalanine-Arginine; Arginyl-Prolyl-Methionine; Arginyl-Prolyl-Threonine; Arginyl-Seryl-Serine; Argtyrval; Arginyl-Valyl-Cysteine; Arginyl-Valyl-Tryptophan; Asparaginyl-Asparaginyl-Arginine; Asparaginyl-Cysteinyl-Cysteine; Asparaginyl-Methionyl-Proline; Asparaginyl-Phenylalanyl-Aspartate; Asparaginyl-Phenylalanyl-Cysteine; Asparaginyl-Tyrosyl-Glycine; Asparaginyl-Tyrosyl-Phenylalanine.
Boundary reactions, extracellular, both ways: Asparaginyl-Tyrosyl-Threonine; Asparaginyl-Alanyl-Arginine; Aspartyl-Asparaginyl-Glutamate; Aspartyl-Glutamate; Aspartyl-Glutamyl-Proline; Aspartyl-Glutamyl-Tryptophan; Aspartyl-Histidyl-Cysteine; Aspartyl-Histidyl-Proline; Aspartyl-Lysyl-Glutamate; Aspartyl-Lysyl-Histidine; Aspartyl-Methionyl-Aspartate; Aspartyl-Prolyl-Lysine; Aspartyl-Valyl-Asparagine; Cystyl-Asparaginyl-Methionine; Cystyl-Aspartyl-Phenylalanine; Cystyl-Cysteine; Cystyl-Glutaminyl-Methionine; Cystyl-Glutamyl-Histidine; Cystyl-Glutamyl-Tryptophan; Cystyl-Leucyl-Threonine; Cystyl-Seryl-Methionine; Cystyl-Tyrosyl-Asparagine; Glutaminyl-Asparaginyl-Glutamine; Glutaminyl-Histidyl-Histidine; Glutaminyl-Histidyl-Lysine; Glutaminyl-Lysyl-Lysine; Glutaminyl-Lysyl-Tryptophan; Glutaminyl-Prolyl-Glutamate; Glutaminyl-Tryptophanyl-Glutamate; Glutaminyl-Tyrosyl-Leucine; Glutaminyl-Arginyl-Leucine; Glutaminyl-Asparaginyl-Leucine; Glutamyl-Glutamate; Glutamyl-Isoleucyl-Lysine; Glutamyl-Leucine; Glutamyl-Methionine; Glutamyl-Methioninyl-Histidine; Glutamyl-Threonine; Glutamyl-Threonyl-Lysine; Glutamyl-Tryptophanyl-Alanine; Glycyl-Histidyl-Asparagine; Glycyl-Histidyl-Lysine; Glycyl-Lysyl-Cysteine; Glycyl-Lysyl-Phenylalanine; Glycyl-Tyrosyl-Lysine; Glycyl-Valyl-Histidine; Histidyl-Arginyl-Cysteine; Histidyl-Arginyl-Serine; Histidyl-Aspartate; Histidyl-Cystyl-Cysteine; Histidyl-Glutaminyl-Alanine; Histidyl-Glutamate; Histidyl-Glutamyl-Glutamine; Histidyl-Lysyl-Lysine; Histidyl-Histidyl-Lysine; Histidyl-Lysyl-Alanine; Histidyl-Lysyl-Glutamate; Histidyl-Lysyl-Isoleucine; Histidyl-Lysyl-Threonine; Histidyl-Lysyl-Valine; Histidyl-Methionine; Histidyl-Methionyl-Glutamine; Histidyl-Phenylalanyl-Arginine; Histidyl-Prolyl-Lysine; Histidyl-Tryptophanyl-Histidine; Isoleucyl-Arginyl-Isoleucine; Isoleucyl-Asparaginyl-Histidine; Isolecyl-Aspartate; Isolecyl-Glutaminyl-Glutamate; Isolecyl-Glycyl-Arginine; Isolecyl-Prolyl-Lysine; Isolecyl-Seryl-Arginine; Isolecyl-Tryptophanyl-Tyrosine; Leucyl-Alanyl-Arginine; Leucyl-Asparaginyl-Aspartate; Leucyl-Aspartyl-Lysine; Leucyl-Leucyl-Tryptophan; Leucyl-Proline; Leucyl-Prolyl-Arginine; Leucyl-Seryl-Tryptophan; Leucyl-Tryptophan; Leucyl-Tryptophanyl-Arginine; Leucyl-Tyrosyl-Tyrosine; Leucyl-Valine; Lysyl-Arginyl-Leucine; Lysyl-Cysteinyl-Histidine; Lysyl-Glutaminyl-Phenylalanine; Lysyl-Glutamyl-Glutamate; Lysyl-Lysyl-Lysine; Lysyl-Phenylalanyl-Isoleucine; Lysyl-Tryptophanyl-Arginine; Lysyl-Tyrosyl-Isoleucine; Lysyl-Valyl-Phenylalanine; Lysyl-Valyl-Tryptophan; Methionyl-Arginyl-Leucine; Methionyl-Asparaginyl-Tyrosine; Methionyl-Glutaminyl-Tyrosine; Methionyl-Glycyl-Arginine; Methionyl-Histidyl-Lysine; Methionyl-Methionyl-Isoleucine; Methionyl-Phenylalanyl-Arginine; Methionyl-Tryptophanyl-Phenylalanine; Phenylalanyl-Asparaginyl-Methionine; Phenylalanyl-Aspartate; Phenylalanyl-Glutaminyl-Phenylalanine; Phenylalanyl-Leucine; Phenylalanyl-Leucyl-Aspartate; Phenylalanyl-Leucyl-Histidine; Phenylalanyl-Lysyl-Alanine; Phenylalanyl-Lysyl-Proline; Phenylalanyl-Phenylalanine; Phenylalanyl-Phenylalaninyl-Asparagine; Phenylalanyl-Phenylalaninyl-Threonine; Phenylalanyl-Prolyl-Arginine; Phenylalanyl-Seryl-Tryptophan; Phenylalanyl-Threonyl-Lysine; Phenylalanyl-Tryptophanyl-Leucine; Phenylalanyl-Tyrosine; Phenylalanyl-Tyrosinyl-Glutamine; Phenylalanyl-Tyrosinyl-Lysine; Prolyl-Arginyl-Aspartate; Prolyl-Arginyl-Cysteine; Prolyl-Asparaginyl-Cysteine; Prolyl-Cysteine; Prolyl-Glutaminyl-Proline; Prolyl-Glutamatsyl-Lysine; Prolyl-Histidine; Prolyl-Histidyl-Tyrosine; Prolyl-Leucyl-Arginine; Prolyl-Lysyl-Proline; Prolyl-Phenylalanine; Prolyl-Prolyl-Arginine; Prolyl-Prolyl-Proline; Prolyl-Tryptophanyl-Lysine; Prolyl-Tryptophanyl-Threonine; Prolyl-Valyl-Glutamine; Seryl-Arginyl-Alanine; Seryl-Arginyl-Tryptophan; Seryl-Cysteinyl-Arginine; Seryl-Glycyl-Glutamate; Seryl-Lysyl-Histidine; Seryl-Phenylalanyl-Lysine; Seryl-Tryptophanyl-Histidine; Threonyl-Arginyl-Tyrosine; Threonyl-Asparaginyl-Tyrosine; Threonyl-Glutaminyl-Glutamate; Threonyl-Glutaminyl-Tyrosine; Threonyl-Histidinyl-Histidine; Threonyl-Isoleucyl-Arginine; Threonyl-Methionyl-Arginine.
Boundary reactions, extracellular, both ways: Threonyl-Phenylalanyl-Arginine; Threonyl-Seryl-Arginine; Threonyl-Threonyl-Arginine; Threonyl-Tyrosyl-Methionine; Tryptophanyl-Alanyl-Proline; Tryptophanyl-Arginyl-Alanine; Tryptophanyl-Aspartyl-Aspartate; Tryptophanyl-Glutaminyl-Glutamine; Tryptophanyl-Glutamyl-Glycine; Tryptophanyl-Glutamyl-Leucine; Tryptophanyl-Glutamyl-Proline; Tryptophanyl-Glutamyl-Tyrosine; Tryptophanyl-Glycyl-Leucine; Tryptophanyl-Glycyl-Phenylalanine; Tryptophanyl-Glycyl-Valine; Tryptophanyl-Histidyl-Methionine; Tryptophanyl-Isoleucyl-Lysine; Tryptophanyl-Isoleucyl-Tryptophan; Tryptophanyl-Leucyl-Valine; Tryptophanyl-Lysine; Tryptophanyl-Methionyl-Arginine; Tryptophanyl-Methionyl-Valine; Tryptophanyl-Phenylalanine; Tryptophanyl-Prolyl-Glycine; Tryptophanyl-Prolyl-Leucine; Tryptophanyl-Prolyl-Valine; Tryptophanyl-Seryl-Tyrosine; Tryptophanyl-Threonyl-Glutamate; Tryptophanyl-Threonyl-Isoleucine; Tryptophanyl-Threonyl-Tyrosine; Tryptophanyl-Tyrosyl-Glutamine; Tryptophanyl-Tyrosyl-Tyrosine; Tryptophanyl-Valyl-Aspartate; Tyrosyl-Alanine; Tyrosyl-Alaninyl-Phenylalanine; Tyrosyl-Arginyl-Glutamate; Tyrosyl-Arginyl-Serine; Tyrosyl-Aspartyl-Arginine; Tyrosyl-Cysteinyl-Glycine; Tyrosyl-Cysteinyl-Threonine; Tyrosyl-Glutamate; Tyrosyl-Leucyl-Arginine; Tyrosyl-Phenylalanyl-Tyrosine; Tyrosyl-Threonine; Tyrosyl-Tryptophanyl-Phenylalanine; Tyrosyl-Tyrosine; Tyrosyl-Valyl-Methionine; Valyl-Arginyl-Glycine; Valyl-Histidyl-Asparagine; Valyl-Leucyl-Phenylalanine; Valyl-Lysyl-Tyrosine; Valyl-Phenylalanyl-Arginine; Valyl-Prolyl-Tryptophan; Valyl-Seryl-Arginine; Valyl-Tryptophanyl-Phenylalanine; Valyl-Tryptophanyl-Valine; Valyl-Valine; Tryptophanyl-Glycyl-Aspartate; SM pool; L-Homocystine; F1alpha; N-acetylgalactosamine; N-acetylneuraminate; creatine-phosphate; azelaic acid; O-methylhippurate; glycogenin G4G4; 3alpha,7alpha-dihydroxy-5beta-cholestanate; 3alpha,7alpha,12alpha-trihydroxy-5beta-cholestanate; 2-oxobutyrate; D-gluconic acid; fumarate; Glycylleucine; Glycyl-Phenylalanine; Glycylproline; malate; PPi; indoleacetate; NH4+; galactitol; D-glucarate; glucuronate; putrescine; spermidine; xanthine; 4-hydroxybenzoate; 3,4-dihydroxyphenylacetate; phenylpyruvate; tyramine; 2-hydroxyphenylacetate; lanosterol; vanillylmandelate; glyoxalate; isovalerylglycine; Succinylacetone; 2-Hydroxy-3-Methyl-Valerate; 2-Hydroxy-Isovalerate; 2-Methyl-3-Hydroxy-Valerate; 3-Hydroxy-3-Methyl-Glutarate; 3-Hydroxy-Glutarate; 3-Hydroxy-Adipate; 3-Hydroxy-Sebacic Acid; 3-Hydoxy-Suberic Acid; 4-Hydroxy-Butyrate; 7Z,10Z-Hexadecadienoic Acid; (Z,Z,Z)-7,10,13-Hexadecatrienoic Acid; Trans-Delta-2-Heptadecanoic Acid; 5,8,11,14,17-Eicosapentenoic Acid; N-acetyl-L-cysteine; 4-coumarate; 15(R)-HEPE; ecgonine-methyl ester; 12-hydroxy-arachidonate; 18-hydroxy-arachidonate; squalene; 5-guanidino-2-oxopentanoate; 4-androstene-3,17-dione; dehydroepiandrosterone; 16alpha-hydroxydehydroepiandrosterone; 5alpha-androstane-3,17-dione; 5alpha-androstane-3alpha,17beta-diol; estrone; 2-hydroxyestrone; 2-hydroxyestradiol-17beta; 2-methoxyestrone; 2-methoxyestradiol-17beta; 21-hydroxyallopregnanolone; 11-deoxycortisol; 11-deoxycorticosterone; pregnenolone; allopregnanolone; 17alpha-hydroxyprogesterone; 17alpha-hydroxypregnenolone; 5alpha-pregnane-3,20-dione; pregnenolone sulfate; 17alpha-hydroxypregnenolone sulfate; 24-hydroxycholesterol; 26-hydroxycholesterol; 25-hydroxycholesterol; desmosterol; cholesterol-sulfate; 3-iodo-L-tyrosine; 3,5-diiodo-L-tyrosine; 13-cis-retinoate; 9-cis-retinoate; 2,5-dihydroxybenzoate; 3,4-dihydroxymandelate; formyl-N-acetyl-5-methoxykynurenamine; peroxynitrite; (18R)-HEPE.
Boundary reactions, extracellular, both ways: 5(S)-HEPE; 5,15-DiHETE; 15-deoxy-prostaglandin J2; 11-dehydro-thromboxane B2; 4-hydroxy-2-nonenal; homocysteine-thiolactone; gamma-glutamyl-cysteine; N8-acetylspermidine; 5-methoxytryptophol; melatonin; 6-hydroxymelatonin; tryptamine; picolinic acid; N-methylsalsolinol; salsolinol; uroporphyrin I; N-methylhistamine; porphobilinogen; 1,3-diaminopropane; methylamine; propane-1,2-diol; L-xylulose; D-xylulose; malonic-dialdehyde; sphingosine; hexadecenoylcarnitine(9); imidazole-4-acetate; 5-hydroxytryptophol; 5,10-methylene-THF; protoporphyrin; aminoacetone; quinonoid dihydrobiopterin; sphinganine; selenomethionine; N1-acetylspermidine; calcitriol; pristanic acid; 12,13-hydroxyoctadec-9(z)-enoate; 9,10-hydroxyoctadec-12(Z)-enoate; fructose-1,6-bisphosphate; cocaine; 5-amino-2-oxopentanoic acid; apoC1; apoE; Dopamine 4-O-Sulphate; Dopamine-4-O-Glucuronide; Dopamine-3-O-Glucuronide; 5-S-glutathionyl-dopamine; 1,2-dehydrosalsolinol; GD3; glucosylceramide pool; GM3; CMP-N-acetylneuraminate; GD2; GD1a; 3,4-Dihydroxyphenylethanol; PI pool; 12(S)-HHT; 5-S-glutathionyl-L-dopa; Galactosyl Glucosyl Ceramide; Ganglioside Gm1; NADH; Ursodeoxycholic acid 3-sulfate; 2-hydroxy-atorvastatin-acid / ortho-hydroxy-atorvastatin acid; 2-hydroxy-atorvastatin-acyl-glucuronide; 2-hydroxy-atorvastatin-lactone-glucuronide; 3'-S-hydroxy-pravastatin; 3'-S-hydroxy-pravastatin-tetranor; 6'-beta-hydroxy-lovastatin lactone form; 6'-exomethylene-lovastatin-acid form; 6'-exomethylene-lovastatin lactone form; acetaminophen/paracetamol; allopurinol; atorvastatin-lactone; deoxy-fluvastatin-dinor; desacyl dehydro-pravastatin; fluvastatin; ibuprofen-R; ibuprofen-S; 3'-hydroxy-iso-delta-4',5'-hydroxy acid form of lovastatin; lovastatin lactone form; oxypurinol; pravastatin; sulphate-conjugate-acetaminophen; 2-arachidonoylglycerol; TAG-chylomicron pool; 1,2-diacylglycerol-chylomicron pool; fatty acid-chylomicron pool; 1-acylglycerol-chylomicron pool; fatty acid-VLDL pool; (10Z)-heptadecenoic acid; (11Z,14Z)-eicosadienoic acid; (11Z,14Z,17Z)-eicosatrienoic acid; (13Z)-eicosenoic acid; (13Z)-octadecenoic acid; (13Z,16Z)-docosadienoic acid; (7Z)-octadecenoic acid; (7Z)-tetradecenoic acid; 10,13,16,19-docosatetraenoic acid; 10,13,16-docosatriynoic acid; 12,15,18,21-tetracosatetraenoic acid; 13,16,19-docosatrienoic acid; 7-palmitoleic acid; 8,11-eicosadienoic acid; 9-eicosenoic acid; 9-heptadecylenic acid; cis-cetoleic acid; henicosanoic acid; mead acid; nonadecylic acid; physeteric acid; tricosanoic acid; tridecylic acid; ximenic acid; retinyl palmitate; biomass; chenodiol; LacCer pool; steroids; arachidonate derivatives; 1,2-diacylglycerol-LD-PC pool.